# Cardiolipin Biosynthesis CL(i-13:0/i-12:0/i-16:0/i-21:0) (SMP0057079, PW058000)

Organism: Homo sapiens
Category: Disease

## Steps
1. NADH + Dihydroxyacetone phosphate + Hydrogen Ion => NAD + Glycerol 3-phosphate; catalysed by Glycerol-3-phosphate dehydrogenase [NAD(+)], cytoplasmic (GPD1)
2. Isotridecanoyl-CoA + Glycerol 3-phosphate => Coenzyme A + LPA(i-13:0/0:0); catalysed by Glycerol-3-phosphate acyltransferase 1, mitochondrial (GPAM)
3. LPA(i-13:0/0:0) + Isododecanoyl-CoA => Coenzyme A + PA(i-13:0/i-12:0); catalysed by 1-acyl-sn-glycerol-3-phosphate acyltransferase epsilon (AGPAT5)
4. Cytidine triphosphate + PA(i-13:0/i-12:0) => CDP-DG(i-13:0/i-12:0) + Pyrophosphate; catalysed by Phosphatidate cytidylyltransferase 2 (CDS2); EC 2.7.7.41
5. CDP-DG(i-13:0/i-12:0) + Glycerol 3-phosphate => Cytidine monophosphate + PGP(i-13:0/i-12:0); catalysed by CDP-diacylglycerol--glycerol-3-phosphate 3-phosphatidyltransferase, mitochondrial (PGS1); EC 2.7.8.5
6. Water + PGP(i-13:0/i-12:0) => PG(i-13:0/i-12:0) + Phosphate; catalysed by Phosphatidylglycerophosphatase and protein-tyrosine phosphatase 1 (PTPMT1)
7. CDP-DG(i-16:0/i-21:0) + PG(i-13:0/i-12:0) => Cytidine monophosphate + CL(i-13:0/i-12:0/i-16:0/i-21:0); catalysed by Cardiolipin synthase (CRLS1)

## Linked pathways
Glycolysis via Dihydroxyacetone phosphate

## Proteins
Phosphatidate cytidylyltransferase 2 (CDS2, O95674); Cardiolipin synthase (CRLS1, Q9UJA2); CDP-diacylglycerol--glycerol-3-phosphate 3-phosphatidyltransferase, mitochondrial (PGS1, Q32NB8); Glycerol-3-phosphate acyltransferase 1, mitochondrial (GPAM, Q9HCL2); Glycerol-3-phosphate dehydrogenase [NAD(+)], cytoplasmic (GPD1, P21695); Phosphatidylglycerophosphatase and protein-tyrosine phosphatase 1 (PTPMT1, Q8WUK0); 1-acyl-sn-glycerol-3-phosphate acyltransferase epsilon (AGPAT5, Q9NUQ2)

## Metabolites
CDP-DG(i-13:0/i-12:0); CDP-DG(i-16:0/i-21:0); CL(i-13:0/i-12:0/i-16:0/i-21:0); Coenzyme A; Cytidine monophosphate; Cytidine triphosphate; Dihydroxyacetone phosphate; Glycerol 3-phosphate; Hydrogen Ion; Isododecanoyl-CoA; Isotridecanoyl-CoA; LPA(i-13:0/0:0); NAD; NADH; PA(i-13:0/i-12:0); PG(i-13:0/i-12:0); PGP(i-13:0/i-12:0); Phosphate; Pyrophosphate; Water

## Summary
Cardiolipin (CL) is an important component of the inner mitochondrial membrane where it constitutes about 20% of the total lipid composition. It is essential for the optimal function of numerous enzymes that are involved in mitochondrial energy metabolism. (Wikipedia) Cardiolipin biosynthesis occurs mainly in the mitochondria, but there also exists an alternative synthesis route for CDP-diacylglycerol that takes place in the endoplasmic reticulum. This second route may supplement this pathway. All membrane-localized enzymes are coloured dark green in the image. First, dihydroxyacetone phosphate (or glycerone phosphate) from glycolysis is used by the cytosolic enzyme glycerol-3-phosphate dehydrogenase [NAD(+)] to synthesize sn-glycerol 3-phosphate. Second, the mitochondrial outer membrane enzyme glycerol-3-phosphate acyltransferase esterifies an acyl-group to the sn-1 position of sn-glycerol 3-phosphate to form 1-acyl-sn-glycerol 3-phosphate (lysophosphatidic acid or LPA). Third, the enzyme 1-acyl-sn-glycerol-3-phosphate acyltransferase converts LPA into phosphatidic acid (PA or 1,2-diacyl-sn-glycerol 3-phosphate) by esterifying an acyl-group to the sn-2 position of the glycerol backbone. PA is then transferred to the inner mitochondrial membrane to continue cardiolipin synthesis. Fourth, magnesium-dependent phosphatidate cytidylyltransferase catalyzes the conversion of PA into CDP-diacylglycerol. Fifth, CDP-diacylglycerol--glycerol-3-phosphate 3-phosphatidyltransferase synthesizes phosphatidylglycerophosphate (PGP). Sixth, phosphatidylglycerophosphatase and protein-tyrosine phosphatase dephosphorylates PGP to form phosphatidylglycerol (PG). Last, cardiolipin synthase catalyzes the synthesis of cardiolipin by transferring a phosphatidyl group from a second CDP-diacylglycerol to PG. It requires a divalent metal cation cofactor. Newly synthesized cardiolipins undergo remodeling, a process carried out by the enzyme tafazzin. A mutated tafazzin gene disrupts this post-synthetic remodeling and causes Barth syndrome (BTHS), an X-linked human disease (PMID: 16973164). BTHS patients seem to lack acyl specificity and consequently, many potential cardiolipin species can exist (PMID: 16226238).

## References
PMID 16678169, PMID 21173190, PMID 22409430, PMID 18238778, PMID 16460752, PMID 24549054, PMID 7772607, PMID 14702039, PMID 17974005